One subsystem of 742743.3 (emmamglass/ProbioticsAndWomensHealth), a genome-scale metabolic model of Dialister succinatiphilus YIT 11850: 3 reactions and 3 genes.
The model file names no subsystems; reactions are grouped by the subsystem or pathway that their identifiers have in BiGG, VMH, KEGG or MetaCyc, so a group may be only a fragment of its pathway.
The model names genes by KEGG entries, such as lagg:B0E33_10030. These are probably homologs, not this organism's own genes.

reaction | equation | compartment | EC | gene rule | PMID
Indole Acetamide Hydrolase | Indole-3-acetamide + H2O => Indoleacetate + NH3 | cytosol | 3.5.1.4 | lagg:B0E33_10030 | -
Indole-3-acetaldehyde:NAD+ oxidoreductase | Indoleacetaldehyde + H2O + NAD <=> NADH + 2 H+ + Indoleacetate | cytosol | 1.2.1.3 | dho:Dia5BBH33_02840 or dho:Dia5BBH33_15200 | -
5-Hydroxyindoleacetaldehyde:NAD+ oxidoreductase | 5-Hydroxyindoleacetaldehyde + H2O + NAD <=> 5-Hydroxyindoleacetate + NADH + 2 H+ | cytosol | 1.2.1.3 | dho:Dia5BBH33_02840 or dho:Dia5BBH33_15200 | -

Subsystem: Tryptophan metabolism